Path2Models BMID000000140694: Ubiquinone and other terpenoid-quinone biosynthesis
Organism: Gemmatimonas aurantiaca (strain T-27 / DSM 14586 / JCM 11422 / NBRC 100505)
15 reactions and 18 genes.
The model assigns no subsystems; reactions are grouped by the KEGG pathway of their KEGG reaction, so a group may be only a fragment of its pathway. Arrows are two-way because the pipeline did not curate directions.

1. (1R,6R)-6-hydroxy-2-succinylcyclohexa-2,4-diene-1-carboxylate hydrolyase (2-succinylbenzoate-forming) (MNXR4945_i), EC 4.2.1.113
   2-succinatobenzoate + H2O <-> (1R,6R)-2-(3-carboxylatopropanoyl)-6-hydroxycyclohexa-2,4-diene-1-carboxylate  (intracellular)
   Genes: GAU_2030 or MetaCyc_GI3W_2068_MONOMER

2. 4-hydroxy-3-polyprenylbenzoate carboxy-lyase (MNXR59754_i), EC 4.1.1.-
   H(+) + 4-Hydroxy-3-polyprenylbenzoate <-> CO(2) + 2-Polyprenylphenol  (intracellular)
   Genes: GAU_2438 or GAU_2440

3. 3-octaprenyl-4-hydroxybenzoate carboxy-lyase (MNXR3978_i), EC 4.1.1.-
   H(+) + 4-hydroxy-3-octaprenylbenzoate <-> CO(2) + 2-octaprenylphenol  (intracellular)
   Genes: GAU_2438 or GAU_2440 or MetaCyc_GI3W_2491_MONOMER

4. R04987 (MNXR15867_i), EC 1.14.13.-
   3-(all-trans-octaprenyl)benzene-1,2-diol + H2O + NADP(+) <-> H(+) + 2-octaprenylphenol + dioxygen + NADPH  (intracellular)
   Genes: MetaCyc_GI3W_2103_MONOMER

5. 4-Hydroxyphenylpyruvate:oxygen oxidoreductase (hydroxylating,decarboxylating) (MNXR120_i), EC 1.13.11.27
   CO(2) + homogentisate <-> 3-(4-hydroxyphenyl)pyruvate + dioxygen  (intracellular)
   Genes: GAU_2123 or MetaCyc_GI3W_2170_MONOMER

6. L-tyrosine:2-oxoglutarate aminotransferase (MNXR32524_i), EC 2.6.1.1, 2.6.1.5, 2.6.1.57, 2.6.1.9
   2-oxoglutarate + L-tyrosine zwitterion <-> 3-(4-hydroxyphenyl)pyruvate + L-glutamate  (intracellular)
   Genes: GAU_0770 or GAU_0491 or GAU_3800 or GAU_0051

7. chorismate hydroxymutase (MNXR3070_i), EC 5.4.4.2, 5.4.99.6
   chorismate(2-) <-> isochorismate(2-)  (intracellular)
   Genes: GAU_3222 or MetaCyc_GI3W_3275_MONOMER

8. 4-Hydroxybenzoyl-CoA hydrolase (MNXR232_i), EC 3.1.2.23
   H2O + 4-hydroxybenzoyl-CoA(4-) <-> H(+) + CoA + 4-hydroxybenzoate  (intracellular)
   Genes: GAU_3270

9. Polyisopentenylpyrolinate:4-hydroxybenzoate nonaprenyltransferase (MNXR59756_i), EC 2.5.1.-, 2.5.1.39
   H(+) + diphosphate(3-) + 4-Hydroxy-3-polyprenylbenzoate <-> 4-hydroxybenzoate + all-trans-Polyprenyl diphosphate  (intracellular)
   Genes: GAU_2439

10. all-trans-octaprenyl-diphosphate:4-hydroxybenzoate 3-octaprenyltransferase (MNXR55621_i), EC 2.5.1.-, 2.5.1.39
   4-hydroxybenzoate + all-trans-Octaprenyl diphosphate <-> diphosphate(3-) + 4-hydroxy-3-octaprenylbenzoate  (intracellular)
   Genes: GAU_2439 or MetaCyc_GI3W_2490_MONOMER

11. R06859 (MNXR60302_i), EC 2.1.1.163
   H(+) + Phylloquinone + S-adenosyl-L-homocysteine <-> S-adenosyl-L-methionine + demethylphylloquinone  (intracellular)
   Genes: GAU_2441

12. S-adenosyl-L-methione:demethylmenaquinone methyltransferase (MNXR59755_i), EC 2.1.1.163
   H(+) + S-adenosyl-L-homocysteine + Menaquinone <-> S-adenosyl-L-methionine + 2-Demethylmenaquinone  (intracellular)
   Genes: GAU_2441

13. R08774 (MNXR60917_i), EC 2.1.1.201
   S-adenosyl-L-homocysteine + 2-Polyprenyl-3-methyl-6-methoxy-1,4-benzoquinone <-> S-adenosyl-L-methionine + 2-Polyprenyl-6-methoxy-1,4-benzoquinone  (intracellular)
   Genes: GAU_2441

14. methyltransferase (MNXR56039_i), EC 2.1.1.163, 2.1.1.201
   H(+) + S-adenosyl-L-homocysteine + 2-Octaprenyl-3-methyl-6-methoxy-1,4-benzoquinone <-> S-adenosyl-L-methionine + 6-methoxy-2-octaprenyl-1,4-benzoquinone  (intracellular)
   Genes: GAU_2441

15. S-adenosyl-L-methionine:3-(all-trans-octaprenyl)benzene-1,2-diol 2-O-methyltransferase (MNXR3953_i), EC 2.1.1.222, 2.1.1.64
   H(+) + 2-methoxy-6-(all-trans-octaprenyl)phenol + S-adenosyl-L-homocysteine <-> S-adenosyl-L-methionine + 3-(all-trans-octaprenyl)benzene-1,2-diol  (intracellular)